AGORA2 Streptococcus mutans TCI 116, a genome-scale metabolic model of Streptococcus mutans TCI 116: subsystems with one or two reactions

Benzoate degradation
1. 4-oxalocrotonate tautomerase (2HMCOXT), EC 5.3.2.6
   2-Hydroxymuconate ⇌ 4-Oxalocrotonate  (cytosol)
   Genes: K5W_RS0104900
2. 4-carboxymuconolactone decarboxylase (CMLDC), EC 4.1.1.44
   2-Carboxy-2,5-dihydro-5-oxofuran-2-acetate + H+ → 5-Oxo-4,5-dihydrofuran-2-acetate + CO2  (cytosol)
   Genes: (K5W_RS0103040 or WP_002263342.1) or WP_002262054.1

Zeatin biosynthesis
1. 2-Isopentenyl-diphosphate:ATP delta2-isopentenyltransferase (2IPDPIPT)
   ATP + Dimethylallyl diphosphate + H+ ⇌ Isopentenyladenosine-5-triphosphate + Diphosphate  (cytosol)
   Genes: WP_002268764.1 or K5W_RS0104305
2. 2-Isopentenyl-diphosphate:ADP delta2-isopentenyltransferase (IPDPIPT)
   ADP + Dimethylallyl diphosphate + H+ ⇌ Isopnetenyladenosine-5-diphosphate + Diphosphate  (cytosol)
   Genes: WP_002268764.1 or K5W_RS0104305

Aminobenzoate degradation
1. 4-Nitrophenyl phosphate phosphohydrolase (4NTPPH2), EC 3.1.3.1, 3.1.3.2, 3.1.3.41
   4-nitrophenyl phosphate(2-) + H2O → H+ + phosphate + 4-Hydroxynitrobenzene, p-Nitrophenol  (cytosol)
   Genes: WP_019803728.1
2. Acylamide aminohydrolase (BZAMAH), EC 3.5.1.4
   Benzamide + H2O → benzoate + Ammonium  (cytosol)
   Genes: K5W_RS0108680

Steroid metabolism
1. Acetyl-CoA:cortisol O-acetyltransferase (ACCOACORAT)
   Acetyl-CoA + cortisol ⇌ CoA + Hydrocortisone acetate  (cytosol)
   Genes: cysE [WP_002263005.1]

Biotin metabolism
1. adenosylmethionine-8-amino-7-oxononanoate transaminase (AMAOTr), EC 2.6.1.62
   8-Amino-7-oxononanoate + S-Adenosyl-L-methionine ⇌ S-Adenosyl-4-methylthio-2-oxobutanoate + 7,8-Diaminononanoate  (cytosol)
   Genes: K5W_RS0101640
2. biotin-carboxyl-carrier-protein:carbon-dioxide ligase (ADP-forming) (BTNCLi)
   Holocarboxylase (biotin covalent bound to Lys residue of apoC) + ATP + Bicarbonate → ADP + Carboxybiotin-carboxyl-carrier protein + H+ + phosphate  (cytosol)
   Genes: (unknown gene and K5W_RS0107885 and K5W_RS0107875 and K5W_RS0107145) or WP_019803677.1

Ascorbate and aldarate metabolism
1. L-ascorbate 6-phosphate lactonase (ASCBPL), EC 3.1.1.-
   L-ascorbate-6-phosphate + H2O → 3-keto-L-gulonate-6-phosphate + H+  (cytosol)
   Genes: K5W_RS0101220
2. galactarate dehydratase (GALCTD), EC 4.2.1.42
   D-Galactarate → 5-Dehydro-4-deoxy-D-glucarate + H2O  (cytosol)
   Genes: WP_002263087.1 or K5W_RS0106590

Atrazine degradation
1. biuret amidohydrolase (BUAMDH)
   Biuret + H2O ⇌ Allophanate + Ammonium  (cytosol)
   Genes: K5W_RS0100655 or WP_002263599.1
2. Biuret amidohydrolase (BURTADH)
   Biuret + H2O + H+ ⇌ CO2 + Ammonium + Urea  (cytosol)
   Genes: WP_002263599.1 or K5W_RS0100655

C5-branched dibasic acid metabolism
1. (3S)-citryl-CoA oxaloacetate-lyase (acetyl-CoA-forming) (CCOAOAAL)
   (3S)-Citryl-CoA ⇌ Acetyl-CoA + H+ + Oxaloacetate  (cytosol)
   Genes: WP_002262547.1
2. methyloxaloacetate carboxy-lyase (2-oxobutanoate-forming) (MOACL)
   2-Oxobutanoate + CO2 ⇌ H+ + Methyloxaloacetate  (cytosol)
   Genes: WP_019319385.1 or K5W_RS0104165

Toluene degradation
1. 4-Carboxymethyl-4-methylbut-2-en-1,4-olide methylmutase (CMMBMM)
   4-Methylmuconolactone ⇌ 3-Methylmuconolactone  (cytosol)
   Genes: WP_002279168.1

Drug metabolism
1. Cytidine Deaminase (Gemcitabine) (DFDCYTDD)
   Gemcitabine + H2O + H+ → 2,2-Difluorodeoxyuridine + Ammonium  (cytosol)
   Genes: 1074116.3.961.peg

Methane metabolism
1. formaldehyde dehydrogenase (FALDH2), EC 1.1.1, 1.1.1.284
   hydroxymethylglutathione + NAD+ ⇌ S-formylglutathionate(1-) + H+ + NADH  (cytosol)
   Genes: WP_002263486.1 or K5W_RS0100550
2. S-(hydroxymethyl)glutathione:NADP+ oxidoreductase (SHMGTyOX), EC 1.1.1.284
   S-(hydroxymethyl)glutathione(1-) + NADP+ ⇌ S-formylglutathionate(1-) + H+ + NADPH  (cytosol)
   Genes: WP_002263486.1 or K5W_RS0100550

Bile acid metabolism
1. Glycodeoxycholate hydrolysis by bile salt hydrolase (EC 3.5.1.24) (GDCABSHe)
   Glycodeoxycholic Acid + H2O → deoxycholic acid + Glycine + H+  (extracellular space)
   Genes: WP_019322886.1 or WP_002263319.1 or K5W_RS0103080
2. Taurodeoxycholate hydrolysis by bile salt hydrolase (EC 3.5.1.24) (TDCABSHe)
   H2O + Taurodeoxycholic acid → deoxycholic acid + Taurine  (extracellular space)
   Genes: WP_019322886.1 or WP_002263319.1 or K5W_RS0103080

tRNA Charging
1. glutamyl-tRNA reductase (GLUTRR), EC 1.2.1.70
   L-Glutamyl-tRNA(Glu) + H+ + NADPH → L-Glutamate 1-semialdehyde + NADP+ + tRNA (Glu)  (cytosol)
2. Glutamyl-tRNA synthetase (GLUTRS), EC 6.1.1.17
   ATP + L-glutamate + tRNA (Glu) → AMP + L-Glutamyl-tRNA(Glu) + Diphosphate  (cytosol)
   Genes: K5W_RS0101400

Geraniol degradation
1. geranial:NAD+ oxidoreductase (GRNLOR)
   H2O + NAD+ + trans-Citral ⇌ Geranic acid + 2 H+ + NADH  (cytosol)
   Genes: I6L88_RS04405 [WP_002263802.1] or K5W_RS0104395

Biosynthesis of siderophore group nonribosomal peptides
1. isochorismatase (ICHORT), EC 3.3.2.1
   H2O + Isochorismate → 2,3-Dihydro-2,3-dihydroxybenzoate + Pyruvate  (cytosol)
   Genes: I6L88_RS00675 [WP_002263473.1]

Histone phosphorylation
1. [Protein]-L-serine epimerase (LSERE)
   Protein serine ⇌ [Protein]-D-serine  (cytosol)
   Genes: WP_002262556.1 or K5W_RS0107795
2. ATP:protein-L-histidine N(pi)-phosphotransferase (PHPT)
   ATP + Protein histidine → ADP + H+ + Protein N-pros-phosphohistidine  (cytosol)
   Genes: K5W_RS0105900 or WP_019319407.1 or K5W_RS0108870 or I6L88_RS00060 [WP_002263443.1]

Limonene and pinene degradation
1. cis-2-Methyl-5-isopropylhexa-2,5-dienal dehydrogenase (MIPHDDH)
   cis-2-Methyl-5-isopropylhexa-2,5-dienal + H2O + NAD+ ⇌ cis-2-Methyl-5-isopropylhexa-2,5-dienoic acid + 2 H+ + NADH  (cytosol)
   Genes: K5W_RS0104395 or I6L88_RS04405 [WP_002263802.1]
2. trans-2-Methyl-5-isopropylhexa-2,5-dienal dehydrogenase (TMIPHDH)
   H2O + NAD+ + trans-2-Methyl-5-isopropylhexa-2,5-dienal ⇌ 2 H+ + NADH + trans-2-Methyl-5-isopropylhexa-2,5-dienoic acid  (cytosol)
   Genes: K5W_RS0104395 or I6L88_RS04405 [WP_002263802.1]

Primary amine metabolism
1. N-Methyl-2-oxoglutaramate methylamidohydrolase (MOGMAH)
   H2O + N-Methyl-2-oxoglutaramate ⇌ 2-Oxoglutarate + methylammonium  (cytosol)
   Genes: WP_002274595.1 or K5W_RS0103150

Cyanoamino acid metabolism
1. (Z)-phenylacetaldehyde-oxime hydro-lyase (PACALDOHL)
   (Z)-Phenylacetaldehyde oxime ⇌ Benzyl cyanide + H2O  (cytosol)
   Genes: WP_002264942.1 or K5W_RS0108230

Oxidative phosphorylation
1. Inorganic Diphosphatase (PPA), EC 3.6.1.1
   H2O + Diphosphate → H+ + 2 phosphate  (cytosol)
   Genes: I6L88_RS01335 [WP_002262586.1] or K5W_RS0107650

Lipoate metabolism
1. RE1944 (RE1944C), EC 2.3.1.65
   ATP + Lipoate ⇌ lipoyl-AMP(1-) + Diphosphate  (cytosol)
   Genes: K5W_RS0100600

Carbon fixation in photosynthetic organisms
1. Sedoheptulose 1,7-bisphosphate 1-phosphohydrolase (S17BPH)
   H2O + Sedoheptulose 1,7-bisphosphate → phosphate + Sedoheptulose 7-phosphate  (cytosol)
   Genes: K5W_RS0106720

Selenoamino acid metabolism
1. Se-Adenosylselenohomocysteine Hydrolase (SEAHCYSHYD), EC 3.3.1.1
   H2O + Se-Adenosylselenohomocysteine → Adenosine + Selenohomocysteine  (cytosol)
   Genes: I6L88_RS00675 [WP_002263473.1]

ROS detoxification
1. Superoxide Dismutase (SPODM), EC 1.15.1.1
   2 H+ + 2 superoxide → Hydrogen peroxide + O2  (cytosol)
   Genes: K5W_RS0102785
2. hydrogen peroxide reductase (thioredoxin) (THIORDXi), EC 1.11.1.7
   Hydrogen peroxide + Reduced thioredoxin → 2 H2O + Oxidized thioredoxin  (cytosol)
   Genes: K5W_RS0108390 or WP_002262179.1

Taurine and hypotaurine metabolism
1. Hypotaurine:NAD+ Oxidoreductase (r0381)
   H2O + Hypotaurine + NAD+ ⇌ H+ + NADH + Taurine  (cytosol)
   Genes: WP_019803737.1
2. L-arginine:taurine amidinotransferase (TAUAT)
   L-arginine + Taurine ⇌ Ornithine + Taurocyamine  (cytosol)
   Genes: K5W_RS0102170

Others
1. triphosphoribosyl-dephospho-CoA synthase (TPRDPCOAS)
   ATP + Dephospho-CoA + H+ ⇌ Adenine + 2-(5-triphosphoribosyl)-3-dephospho-CoA  (cytosol)
   Genes: K5W_RS0103820 or upp [WP_002262598.1] or WP_002263708.1 or K5W_RS0107590

CoA catabolism
1. ATP:Pantothenate 4-Phosphotransferase (r0679), EC 2.7.1.33
   N-[(R)-pantothenoyl]-L-cysteinate + ATP ⇌ N-((R)-4-Phosphopantothenoyl)-L-cysteine + ADP + H+  (cytosol)
   Genes: K5W_RS0105075

Bile acid synthesis
1. Alcohol Dehydrogenase Bile Acid Biosynthesis (r0739)
   NAD+ + 5beta-cholestane-3alpha,7alpha,26-triol ⇌ H+ + NADH + 3alpha,7alpha-dihydroxy-5beta-cholestan-26-al  (cytosol)
   Genes: K5W_RS0108385 or K5W_RS0100670